One subsystem of 47886.11 (emmamglass/ProbioticsAndWomensHealth), a genome-scale metabolic model of Pseudomonas luteola: 17 reactions and 12 genes.
The model file names no subsystems; reactions are grouped by the subsystem or pathway that their identifiers have in BiGG, VMH, KEGG or MetaCyc, so a group may be only a fragment of its pathway.
The model names genes by KEGG entries, such as lhk:LHK_02491. These are probably homologs, not this organism's own genes.

reaction | equation | compartment | EC | gene rule | PMID
Valine--Pyruvate Aminotransferase | L-Valine + Pyruvate ⇌ 3-Methyl-2-oxobutanoate + L-Alanine | cytosol | 2.6.1.66 | lhk:LHK_02491 or plul:FOB45_12555 | -
2-Isopropylmalate Synthase | H2O + Acetyl-CoA + 3-Methyl-2-oxobutanoate → 2-Isopropylmalate + CoA + H+ | cytosol | 2.3.3.13, 4.1.3.12 | plul:FOB45_10745 | -
Isopropylmalate Isomerase | 2-Isopropylmalate ⇌ H2O + 2-Isopropylmaleate | cytosol | 4.2.1.33 | plul:FOB45_12270 or plul:FOB45_12265 | -
Isopropylmalate Isomerase | 3-Isopropylmalate ⇌ 2-Isopropylmaleate + H2O | cytosol | 4.2.1.33 | plul:FOB45_12270 or plul:FOB45_12265 | -
(R)-2,3-Dihydroxy-3-methylbutanoate:NADP+ oxidoreductase | NADP + 2,3-Dihydroxy-isovalerate ⇌ NADPH + H+ + 2-Oxo-3-hydroxyisovalerate | cytosol | 1.1.1.86 | plul:FOB45_22760 | -
(S)-2-Acetolactate methylmutase | (2S)-2-hydroxy-2-methyl-3-oxobutanoate ⇌ 2-Oxo-3-hydroxyisovalerate | cytosol | 1.1.1.86, 5.4.99.3 | plul:FOB45_22760 | -
(R)-2,3-Dihydroxy-3-methylpentanoate:NADP+ oxidoreductase | 2,3-Dihydroxy-3-methylvalerate + NADP ⇌ NADPH + H+ + (R)-3-Hydroxy-3-methyl-2-oxopentanoate | cytosol | 1.1.1.86 | plul:FOB45_22760 | -
(S)-2-Aceto-2-hydroxybutanoate:NADP+ oxidoreductase (isomerizing) | 2-Aceto-2-hydroxybutanoate ⇌ (R)-3-Hydroxy-3-methyl-2-oxopentanoate | cytosol | 1.1.1.86, 5.4.99.3 | plul:FOB45_22760 | -
(S)-2-acetolactate pyruvate-lyase (carboxylating) | 2 Pyruvate + H+ → CO2 + (2S)-2-hydroxy-2-methyl-3-oxobutanoate | cytosol | 2.2.1.6, 4.1.3.18 | plul:FOB45_13155 or plul:FOB45_22765 or plul:FOB45_22770 or rub:GBA63_11955 | -
(R)-2,3-Dihydroxy-3-methylbutanoate:NADP+ oxidoreductase (isomerizing) | (2S)-2-hydroxy-2-methyl-3-oxobutanoate + NADPH + H+ ⇌ (2R)-2,3-dihydroxy-3-methylbutanoate + NADP | cytosol | 1.1.1.86 | plul:FOB45_22760 | -
(R)-2,3-Dihydroxy-3-methylbutanoate hydro-lyase | (2R)-2,3-dihydroxy-3-methylbutanoate → H2O + 3-Methyl-2-oxobutanoate | cytosol | 4.2.1.9 | plul:FOB45_09165 | -
(2R,3S)-3-isopropylmalate:NAD+ oxidoreductase | 3-Isopropylmalate + NAD ⇌ 2-isopropyl-3-oxosuccinate + NADH + H+ | cytosol | 1.1.1.85 | plul:FOB45_12280 | -
Dihydroxy-Acid Dehydratase | 2,3-Dihydroxy-3-methylvalerate → H2O + 3MOP | cytosol | 4.2.1.9 | plul:FOB45_09165 | -
(R)-2-Methylmalate Hydro-Lyase | D-Citramalate ⇌ H2O + Citraconate | cytosol | 4.2.1.35 | plul:FOB45_12270 or plul:FOB45_12265 | -
2-methylmaleate hydratase | Citraconate + H2O ⇌ D-erythro-3-Methylmalate | cytosol | - | plul:FOB45_12270 or plul:FOB45_12265 | -
(2R,3S)-3-methylmalate:NAD+ oxidoreductase | D-erythro-3-Methylmalate + NAD → NADH + CO2 + 2-Oxobutyrate | cytosol | 1.1.1.85 | plul:FOB45_12280 | -
Acetolactate Synthase | Pyruvate + H+ + 2-Oxobutyrate ⇌ CO2 + 2-Aceto-2-hydroxybutanoate | cytosol | 2.2.1.6 | plul:FOB45_13155 or plul:FOB45_22765 or plul:FOB45_22770 or rub:GBA63_11955 | -

Subsystem: Valine, leucine and isoleucine biosynthesis